One subsystem of Alcanivorax-pacificus (paromita98/RECONSTRUCTION-OF-GENOME-SCALE-METABOLIC-MODEL), a genome-scale metabolic model of Isoalcanivorax pacificus: 39 reactions and 8 genes.

reaction | equation | compartment | EC | gene rule | PMID
2-phospho-D-glycerate hydro-lyase (phosphoenolpyruvate-forming) | 2-Phospho-D-glycerate <-> H2O + Phosphoenolpyruvate | cytosol | 4.2.1.11 | NZ_CP004387_1_2719934_2718657 | -
ATP:pyruvate 2-O-phosphotransferase | H+ + ADP + Phosphoenolpyruvate -> Pyruvate + ATP | cytosol | 2.7.1.40 | NZ_CP004387_1_3834205_3835647 | -
ATP:pyruvate,water phosphotransferase | H2O + Pyruvate + ATP -> Phosphate + 3 H+ + AMP + Phosphoenolpyruvate | cytosol | 2.7.9.2 | NZ_CP004387_1_2110582_2108222 | -
GTP:pyruvate 2-O-phosphotransferase | H+ + Phosphoenolpyruvate + GDP -> Pyruvate + GTP | cytosol | 2.7.1.40 | NZ_CP004387_1_3834205_3835647 | -
CTP:pyruvate 2-O-phosphotransferase | H+ + Phosphoenolpyruvate + CDP -> Pyruvate + CTP | cytosol | 2.7.1.40 | NZ_CP004387_1_3834205_3835647 | -
CTP:D-fructose-6-phosphate 1-phosphotransferase | CTP + D-fructose-6-phosphate -> H+ + CDP + D-fructose-1,6-bisphosphate | cytosol | 2.7.1.11 | - | -
D-Fructose-1,6-bisphosphate 1-phosphohydrolase | H2O + D-fructose-1,6-bisphosphate -> Phosphate + D-fructose-6-phosphate | cytosol | 3.1.3.11 | - | -
ATP:D-fructose-6-phosphate 1-phosphotransferase | ATP + D-fructose-6-phosphate -> H+ + ADP + D-fructose-1,6-bisphosphate | cytosol | 2.7.1.11 | - | -
D-fructose-1,6-bisphosphate D-glyceraldehyde-3-phosphate-lyase (glycerone-phosphate-forming) | D-fructose-1,6-bisphosphate <-> Glycerone-phosphate + Glyceraldehyde3-phosphate | cytosol | 4.1.2.13, 4.1.2.7 | - | -
D-glyceraldehyde-3-phosphate aldose-ketose-isomerase | Glyceraldehyde3-phosphate <-> Glycerone-phosphate | cytosol | 5.3.1.1 | NZ_CP004387_1_3704434_3703697 | -
Sedoheptulose 1,7-bisphosphate D-glyceraldehyde-3-phosphate-lyase | Sedoheptulose 1,7-bisphosphate <-> Glycerone-phosphate + D-Erythrose4-phosphate | cytosol | 4.1.2.13, 4.1.2.7 | - | -
D-Fructose 1-phosphate D-glyceraldehyde-3-phosphate-lyase | D-fructose-1-phosphate <-> Glycerone-phosphate + D-Glyceraldehyde | cytosol | 4.1.2.13, 4.1.2.7 | - | -
beta-D-fructose-1,6-bisphosphate D-glyceraldehyde-3-phosphate-lyase (glycerone-phosphate-forming) | 1,6-di-O-phosphonato-beta-D-fructofuranose <-> Glycerone-phosphate + Glyceraldehyde3-phosphate | cytosol | 4.1.2.13, 4.1.2.7 | - | -
D-Glyceraldehyde-3-phosphate:NAD+ oxidoreductase(phosphorylating) | Phosphate + NAD + Glyceraldehyde3-phosphate <-> H+ + NADH + 1,3-Bisphospho-D-glycerate | cytosol | 1.2.1.12 | NZ_CP004387_1_178389_179402 or NZ_CP004387_1_2243394_2241985 | -
ATP:3-phospho-D-glycerate 1-phosphotransferase | ATP + 3-Phosphoglycerate <-> ADP + 1,3-Bisphospho-D-glycerate | cytosol | 2.7.2.3 | NZ_CP004387_1_179544_180698 | -
UTP:D-fructose-6-phosphate 1-phosphotransferase | UTP + D-fructose-6-phosphate -> H+ + UDP + D-fructose-1,6-bisphosphate | cytosol | 2.7.1.11 | - | -
ITP:D-fructose-6-phosphate 1-phosphotransferase | ITP + D-fructose-6-phosphate -> H+ + IDP + D-fructose-1,6-bisphosphate | cytosol | 2.7.1.11 | - | -
ITP:pyruvate 2-O-phosphotransferase | H+ + Phosphoenolpyruvate + IDP -> Pyruvate + ITP | cytosol | 2.7.1.40 | NZ_CP004387_1_3834205_3835647 | -
ITP:Sedoheptulose 7-phosphate 1-phosphotransferase | ITP + Sedoheptulose7-phosphate -> H+ + IDP + Sedoheptulose 1,7-bisphosphate | cytosol | 2.7.1.11 | - | -
ITP:D-Tagatose 6-phosphate 1-phosphotransferase | ITP + D-Tagatose 6-phosphate -> H+ + IDP + D-Tagatose 1,6-biphosphate | cytosol | 2.7.1.11 | - | -
ITP:D-fructose-6-phosphate 1-phosphotransferase | ITP + 6-O-phosphonato-beta-D-fructofuranose -> H+ + IDP + 1,6-di-O-phosphonato-beta-D-fructofuranose | cytosol | 2.7.1.11 | - | -
beta-D-Fructose 1,6-bisphosphate 1-phosphohydrolase | H2O + 1,6-di-O-phosphonato-beta-D-fructofuranose -> Phosphate + 6-O-phosphonato-beta-D-fructofuranose | cytosol | 3.1.3.11 | - | -
CTP:D-fructose-6-phosphate 1-phosphotransferase | CTP + 6-O-phosphonato-beta-D-fructofuranose -> H+ + CDP + 1,6-di-O-phosphonato-beta-D-fructofuranose | cytosol | 2.7.1.11 | - | -
Fructose-bisphosphatase | H2O + 1,6-di-O-phosphonato-beta-D-fructofuranose -> Phosphate + D-fructose-6-phosphate | cytosol | 3.1.3.11 | - | -
UTP:D-fructose-6-phosphate 1-phosphotransferase | UTP + 6-O-phosphonato-beta-D-fructofuranose -> H+ + UDP + 1,6-di-O-phosphonato-beta-D-fructofuranose | cytosol | 2.7.1.11 | - | -
ATP:D-fructose-6-phosphate 1-phosphotransferase | ATP + 6-O-phosphonato-beta-D-fructofuranose -> H+ + ADP + 1,6-di-O-phosphonato-beta-D-fructofuranose | cytosol | 2.7.1.11 | - | -
CTP:Sedoheptulose 7-phosphate 1-phosphotransferase | CTP + Sedoheptulose7-phosphate -> H+ + CDP + Sedoheptulose 1,7-bisphosphate | cytosol | 2.7.1.11 | - | -
CTP:D-Tagatose 6-phosphate 1-phosphotransferase | CTP + D-Tagatose 6-phosphate -> H+ + CDP + D-Tagatose 1,6-biphosphate | cytosol | 2.7.1.11 | - | -
UTP:pyruvate 2-O-phosphotransferase | H+ + UDP + Phosphoenolpyruvate -> Pyruvate + UTP | cytosol | 2.7.1.40 | NZ_CP004387_1_3834205_3835647 | -
UTP:Sedoheptulose 7-phosphate 1-phosphotransferase | UTP + Sedoheptulose7-phosphate -> H+ + UDP + Sedoheptulose 1,7-bisphosphate | cytosol | 2.7.1.11 | - | -
UTP:D-Tagatose 6-phosphate 1-phosphotransferase | UTP + D-Tagatose 6-phosphate -> H+ + UDP + D-Tagatose 1,6-biphosphate | cytosol | 2.7.1.11 | - | -
dATP:pyruvate 2-O-phosphotransferase | H+ + Phosphoenolpyruvate + dADP -> Pyruvate + dATP | cytosol | 2.7.1.40 | NZ_CP004387_1_3834205_3835647 | -
dGTP:pyruvate 2-O-phosphotransferase | H+ + Phosphoenolpyruvate + dGDP -> Pyruvate + dGTP | cytosol | 2.7.1.40 | NZ_CP004387_1_3834205_3835647 | -
NTP:pyruvate O2-phosphotransferase | H+ + Phosphoenolpyruvate + NDP -> Pyruvate + NTP | cytosol | 2.7.1.40 | NZ_CP004387_1_3834205_3835647 | -
2,3-bisphospho-D-glycerate 2-phosphohydrolase | H2O + DPG -> Phosphate + 2 H+ + 3-Phosphoglycerate | cytosol | 5.4.2.11, 3.1.3.13 | NZ_CP004387_1_2409126_2409860 | -
2-Phospho-D-glycerate 2,3-phosphomutase | 2-Phospho-D-glycerate <-> 3-Phosphoglycerate | cytosol | 5.4.2.11, 3.1.3.13 | NZ_CP004387_1_2409126_2409860 | -
ATP:Sedoheptulose 7-phosphate 1-phosphotransferase | ATP + Sedoheptulose7-phosphate -> H+ + ADP + Sedoheptulose 1,7-bisphosphate | cytosol | 2.7.1.11 | - | -
ATP:D-tagatose-6-phosphate 1-phosphotransferase | ATP + D-Tagatose 6-phosphate -> H+ + ADP + D-Tagatose 1,6-biphosphate | cytosol | 2.7.1.11 | - | -
3-Phospho-D-erythronate hydro-lyase | 3-Phospho-D-erythronate <-> H2O + Phosphoenol-4-deoxy-3-tetrulosonate | cytosol | 4.2.1.11 | NZ_CP004387_1_2719934_2718657 | -

Subsystem: glycolysis II (from fructose 6-phosphate)